One subsystem of AGORA2 Staphylococcus aureus PPUKM 261 2009, a genome-scale metabolic model of Staphylococcus aureus PPUKM 261 2009, version 2.01: 4 reactions and 3 genes.

1. beta-fructofuranosidase, EC 3.2.1.26
   H2O + Sucrose 6-phosphate => D-Fructose + D-Glucose 6-phosphate  (cytosol)
   MetaNetX MNXR82862

2. maltose-6-phosphate hydrolase, EC 3.2.1.122
   H2O + Maltose 6-phosphate => D-Glucose 6-phosphate + D-glucose  (cytosol)
   MetaNetX MNXR93691

3. maltose O-acetyltransferase, EC 2.3.1.79
   Acetyl-CoA + Maltose <=> Acetyl-maltose + CoA  (cytosol)
   Genes: C766_RS0100785 or C766_RS0113430
   MetaNetX MNXR3392

4. trehalose-6-phosphate hydrolase, EC 3.2.1.93
   H2O + alpha,alpha-Trehalose 6-phosphate => D-Glucose 6-phosphate + D-glucose  (cytosol)
   Genes: C766_RS0102620
   MetaNetX MNXR93690

Subsystem: Starch and sucrose metabolism